Pathway: Steroid degradation - Achromobacter sp. 77
KEGG pathway acho00984
Organism: Achromobacter sp. 77 (Prokaryotes > Bacteria > Betaproteobacteria > Achromobacter)
Derived from the reference map by orthology, which does not show that the pathway is active here.
Only part of this genome's gene assignments is listed here.
Class: Metabolism > Xenobiotics biodegradation and metabolism

## Reactions
- 3-[(3aS,4S,5R,7aS)-5-Hydroxy-7a-methyl-1-oxooctahydro-1H-inden-4-yl]-3-oxopropanoyl-CoA => Acetyl-CoA + (3aS,4S,5R,7aS)-5-Hydroxy-7a-methyl-1-oxooctahydro-1H-indene-4-carboxyl-CoA. 3-[(3aS,4S,5R,7aS)-5-Hydroxy-7a-methyl-1-oxooctahydro-1H-inden-4-yl]-3-oxopropanoyl-CoA + CoA <=> (3aS,4S,5R,7aS)-5-Hydroxy-7a-methyl-1-oxooctahydro-1H-indene-4-carboxyl-CoA + Acetyl-CoA (R13479, EC 2.3.1.16). Catalysed by acetyl-CoA acyltransferase: H4P35_14700, H4P35_15520, H4P35_17470.
- 9-Carboxy-6-methyl-3,7-dioxononanoyl-CoA => Acetyl-CoA + 7-Carboxy-4-methyl-5-oxoheptanoyl-CoA. 9-Carboxy-6-methyl-3,7-dioxononanoyl-CoA + CoA <=> 7-Carboxy-4-methyl-5-oxoheptanoyl-CoA + Acetyl-CoA (R13483, EC 2.3.1.16). Catalysed by acetyl-CoA acyltransferase: H4P35_14700, H4P35_15520, H4P35_17470.
- 3,24-Dioxocholest-4-en-26-oyl-CoA => Propanoyl-CoA + 3-Oxochol-4-en-24-oyl-CoA. 3,24-Dioxocholest-4-en-26-oyl-CoA + CoA <=> 3-Oxochol-4-en-24-oyl-CoA + Propanoyl-CoA (R13467, EC 2.3.1.16). Catalysed by acetyl-CoA acyltransferase: H4P35_14700, H4P35_15520, H4P35_17470.
- 3,22-Dioxochol-4-en-24-oyl-CoA => Acetyl-CoA + 3-Oxopregnene-20-carboxyl-CoA. 3,22-Dioxochol-4-en-24-oyl-CoA + CoA <=> 3-Oxopregnene-20-carboxyl-CoA + Acetyl-CoA (R13471, EC 2.3.1.16). Catalysed by acetyl-CoA acyltransferase: H4P35_14700, H4P35_15520, H4P35_17470.
